Pathway: Nicotinate and nicotinamide metabolism - Azotobacter vinelandii CA6
KEGG pathway avd00760
Organism: Azotobacter vinelandii CA6 (Prokaryotes > Bacteria > other Gammaproteobacteria > Azotobacter)
Genes are placed on KEGG's reference pathway by orthology. The organism may not use every step.
Class: Metabolism > Metabolism of cofactors and vitamins

NAD biosynthesis, aspartate => quinolinate => NAD (module M00115, complete in this genome)
(1) L-Aspartate => Iminoaspartate. L-Aspartate + Oxygen <=> Iminoaspartate + Hydrogen peroxide (R00481, EC 1.4.3.16). Catalysed by L-aspartate oxidase: nadB (AvCA6_13650).
(2) Iminoaspartate => Quinolinate. Quinolinate + 2 H2O + Orthophosphate <=> Iminoaspartate + Glycerone phosphate (R04292, EC 2.5.1.72). Catalysed by quinolinate synthase: nadA (AvCA6_35390).
(3) Quinolinate => Nicotinate D-ribonucleotide. Nicotinate D-ribonucleotide + Diphosphate + CO2 <=> Quinolinate + 5-Phospho-alpha-D-ribose 1-diphosphate (R03348, EC 2.4.2.19). Catalysed by nicotinate-nucleotide pyrophosphorylase (carboxylating): nadC (AvCA6_12110).
(4) Nicotinate D-ribonucleotide <=> Deamino-NAD+. ATP + Nicotinate D-ribonucleotide <=> Diphosphate + Deamino-NAD+ (R03005, EC 2.7.7.18). Catalysed by nicotinate-nucleotide adenylyltransferase: nadD (AvCA6_08360).
(5) Deamino-NAD+ => NAD+. ATP + Deamino-NAD+ + L-Glutamine + H2O <=> AMP + Diphosphate + NAD+ + L-Glutamate (R00257, EC 6.3.5.1). Catalysed by NAD+ synthase (glutamine-hydrolysing): AvCA6_11920.

Further reactions
- Succinate semialdehyde => Succinate. Succinate semialdehyde + NAD+ + H2O <=> Succinate + NADH + H+ (R00713, EC 1.2.1.16). Catalysed by succinate-semialdehyde dehydrogenase / glutarate-semialdehyde dehydrogenase: AvCA6_32220, gabD (AvCA6_49080).
- Succinate semialdehyde => Succinate. Succinate semialdehyde + NADP+ + H2O <=> Succinate + NADPH + H+ (R00714, EC 1.2.1.16, 1.2.1.79). Catalysed by succinate-semialdehyde dehydrogenase / glutarate-semialdehyde dehydrogenase: AvCA6_32220, gabD.
- Nicotinate D-ribonucleotide <=> Nicotinate. Nicotinate D-ribonucleotide + Diphosphate + ADP + Orthophosphate <=> Nicotinate + 5-Phospho-alpha-D-ribose 1-diphosphate + ATP + H2O + H+ (R01724, EC 6.3.4.21). Catalysed by nicotinate phosphoribosyltransferase: AvCA6_46230.
- Nicotinate D-ribonucleotide => Nicotinate D-ribonucleoside. Nicotinate D-ribonucleotide + H2O <=> Nicotinate D-ribonucleoside + Orthophosphate (R03346, EC 3.1.3.5). Catalysed by 5'-nucleotidase: AvCA6_00130; 5'/3'-nucleotidase: surE (AvCA6_38710).
- Deamino-NAD+ => Nicotinate D-ribonucleotide. Deamino-NAD+ + H2O <=> AMP + Nicotinate D-ribonucleotide (R03004, EC 3.6.1.22, 3.6.1.9). Catalysed by NAD+ diphosphatase: nudC (AvCA6_27590); nucleoside triphosphate diphosphatase: mazG (AvCA6_36950).
- Nicotinamide => Nicotinate. Nicotinamide + H2O <=> Nicotinate + Ammonia (R01268, EC 3.5.1.19). Catalysed by nicotinamidase/pyrazinamidase: pncA (AvCA6_46220).
- NAD+ => Nicotinamide D-ribonucleotide. NAD+ + H2O <=> AMP + Nicotinamide D-ribonucleotide (R00103, EC 3.6.1.22, 3.6.1.9). Catalysed by NAD+ diphosphatase: nudC; nucleoside triphosphate diphosphatase: mazG.
- Nicotinamide D-ribonucleotide <=> NAD+. ATP + Nicotinamide D-ribonucleotide <=> Diphosphate + NAD+ (R00137, EC 2.7.7.18). Catalysed by nicotinate-nucleotide adenylyltransferase: nadD.
- NAD+ => NADP+. ATP + NAD+ <=> ADP + NADP+ (R00104, EC 2.7.1.23). Catalysed by NAD+ kinase: ppnK (AvCA6_34070).
- NAD+ <=> NADP+. NADPH + NAD+ <=> NADP+ + NADH (R00112, EC 1.6.1.1). Catalysed by NAD(P) transhydrogenase: sthA (AvCA6_14670).
- NAD+ => Nicotinamide. NAD+ + Histone N6-acetyl-L-lysine + H2O <=> Nicotinamide + Histone-L-lysine + O-Acetyl-ADP-ribose + H+ (R10633, EC 2.3.1.286). Catalysed by NAD-dependent protein deacetylase/lipoamidase: AvCA6_33150, AvCA6_33190.
- NAD+ => Nicotinamide. NAD+ + Protein N6-acetyl-L-lysine + H2O <=> Nicotinamide + Protein lysine + O-Acetyl-ADP-ribose + H+ (R10634, EC 2.3.1.286). Catalysed by NAD-dependent protein deacetylase/lipoamidase: AvCA6_33150, AvCA6_33190.
- NAD+ <=> NADP+. NADPH + NAD+ + H+ <=> NADP+ + NADH + H+ (R13176, EC 7.1.1.1). Catalysed by proton-translocating NAD(P)+ transhydrogenase subunit alpha: AvCA6_01850, AvCA6_01860; proton-translocating NAD(P)+ transhydrogenase subunit beta: AvCA6_01840.
- Nicotinamide D-ribonucleotide => Nicotinate D-ribonucleotide. Nicotinamide D-ribonucleotide + H2O <=> Nicotinate D-ribonucleotide + Ammonia (R02322, EC 3.5.1.42). Catalysed by nicotinamide-nucleotide amidase: AvCA6_38570, AvCA6_47070.
- Nicotinamide D-ribonucleotide => Nicotinamide-beta-riboside. Nicotinamide D-ribonucleotide + H2O <=> Nicotinamide-beta-riboside + Orthophosphate (R02323, EC 3.1.3.5). Catalysed by 5'-nucleotidase: AvCA6_00130; 5'/3'-nucleotidase: surE.

Modules complete in this genome
- NAD biosynthesis, aspartate => quinolinate => NAD (M00115)
